Biosynthesis of nucleotide sugars - Flavobacterium galactosidilyticum
KEGG pathway fgc01250
Organism: Flavobacterium galactosidilyticum (Prokaryotes > Bacteria > Bacteroidota > Flavobacterium)
The steps and any description are KEGG's general ones. This genome's genes are matched to them by orthology.
Class: Pathway map

CMP-KDO biosynthesis, ribulose-5P => CMP-KDO (module M00063, complete in this genome)
1) D-Ribulose 5-phosphate => D-Arabinose 5-phosphate. D-Arabinose 5-phosphate <=> D-Ribulose 5-phosphate (R01530, EC 5.3.1.13). Catalysed by arabinose-5-phosphate isomerase: LNP27_07200.
2) D-Arabinose 5-phosphate => 3-Deoxy-D-manno-octulosonate 8-phosphate. 3-Deoxy-D-manno-octulosonate 8-phosphate + Orthophosphate <=> Phosphoenolpyruvate + D-Arabinose 5-phosphate + H2O (R03254, EC 2.5.1.55). Catalysed by 2-dehydro-3-deoxyphosphooctonate aldolase (KDO 8-P synthase): kdsA (LNP27_12675).
3) 3-Deoxy-D-manno-octulosonate 8-phosphate => 3-Deoxy-D-manno-octulosonate. 3-Deoxy-D-manno-octulosonate 8-phosphate + H2O <=> 3-Deoxy-D-manno-octulosonate + Orthophosphate (R03350, EC 3.1.3.45). Catalysed by 3-deoxy-D-manno-octulosonate 8-phosphate phosphatase (KDO 8-P phosphatase): LNP27_10310.
4) 3-Deoxy-D-manno-octulosonate => CMP-3-deoxy-D-manno-octulosonate. CTP + 3-Deoxy-D-manno-octulosonate <=> Diphosphate + CMP-3-deoxy-D-manno-octulosonate (R03351, EC 2.7.7.38). Catalysed by 3-deoxy-manno-octulosonate cytidylyltransferase (CMP-KDO synthetase): kdsB (LNP27_11360).

dTDP-L-Rha biosynthesis, Glc-1P => dTDP-L-Rha (module M00793, complete in this genome)
1) D-Glucose 1-phosphate => dTDP-glucose. dTTP + D-Glucose 1-phosphate <=> Diphosphate + dTDP-glucose (R02328, EC 2.7.7.24). Catalysed by glucose-1-phosphate thymidylyltransferase: rfbA (LNP27_00735), LNP27_03665, LNP27_14660.
2) dTDP-glucose => dTDP-4-oxo-6-deoxy-D-glucose. dTDP-glucose <=> dTDP-4-oxo-6-deoxy-D-glucose + H2O (R06513, EC 4.2.1.46). Catalysed by dTDP-glucose 4,6-dehydratase: rfbB (LNP27_00740), LNP27_03805.
3) dTDP-4-oxo-6-deoxy-D-glucose <=> dTDP-4-dehydro-beta-L-rhamnose (R06514, EC 5.1.3.13). Catalysed by dTDP-4-dehydrorhamnose 3,5-epimerase: rfbC (LNP27_01115).
4) dTDP-4-dehydro-beta-L-rhamnose => dTDP-L-rhamnose. dTDP-L-rhamnose + NADP+ <=> dTDP-4-dehydro-beta-L-rhamnose + NADPH + H+ (R02777, EC 1.1.1.133). Catalysed by dTDP-4-dehydrorhamnose reductase: rfbD (LNP27_00750).

UDP-L-FucNAc biosynthesis, UDP-GlcNAc => UDP-L-FucNAc (module M00923, complete in this genome)
1) UDP-N-acetyl-alpha-D-glucosamine => UDP-2-acetamido-2,6-dideoxy-beta-L-arabino-hexos-4-ulose. UDP-N-acetyl-alpha-D-glucosamine <=> UDP-2-acetamido-2,6-dideoxy-beta-L-arabino-hexos-4-ulose + H2O (R09697, EC 4.2.1.115). Catalysed by UDP-N-acetylglucosamine 4,6-dehydratase: LNP27_01205.
2) UDP-2-acetamido-2,6-dideoxy-beta-L-arabino-hexos-4-ulose <=> UDP-2-acetamido-2,6-dideoxy-beta-L-lyxo-4-hexulose (R12553, EC 1.1.1.367). Catalysed by UDP-2-acetamido-2,6-beta-L-arabino-hexul-4-ose reductase: LNP27_01195.
3) UDP-2-acetamido-2,6-dideoxy-beta-L-lyxo-4-hexulose => UDP-2-acetamido-2,6-dideoxy-beta-L-talose. UDP-2-acetamido-2,6-dideoxy-beta-L-lyxo-4-hexulose + NADPH + H+ <=> UDP-2-acetamido-2,6-dideoxy-beta-L-talose + NADP+ (R12552, EC 1.1.1.367). Catalysed by UDP-2-acetamido-2,6-beta-L-arabino-hexul-4-ose reductase: LNP27_01195.
4) UDP-2-acetamido-2,6-dideoxy-beta-L-talose <=> UDP-N-acetyl-beta-L-fucosamine (R10676, EC 5.1.3.28). Catalysed by UDP-N-acetyl-L-fucosamine synthase: wecB (LNP27_01190).

UDP-GalNAcA biosynthesis, UDP-GlcNAc => UDP-GalNAcA (module M01036, complete in this genome)
1) UDP-N-acetyl-alpha-D-glucosamine => UDP-N-acetyl-2-amino-2-deoxy-D-glucuronate. UDP-N-acetyl-alpha-D-glucosamine + 2 NAD+ + H2O <=> UDP-N-acetyl-2-amino-2-deoxy-D-glucuronate + 2 NADH + 2 H+ (R00421, EC 1.1.1.136). Catalysed by UDP-N-acetyl-D-glucosamine/UDP-N-acetyl-D-galactosamine dehydrogenase: LNP27_01260.
2) UDP-N-acetyl-2-amino-2-deoxy-D-glucuronate <=> UDP-N-acetyl-D-galactosaminuronic acid (R08706, EC 5.1.3.45). Catalysed by UDP-N-acetylglucosamine/UDP-N-acetyl-alpha-D-glucosaminouronate 4-epimerase: LNP27_01265.
3) From the substrate of step 1: UDP-N-acetyl-alpha-D-glucosamine <=> UDP-N-acetyl-D-galactosamine (R00418, EC 5.1.3.7). Catalysed by UDP-N-acetylglucosamine/UDP-N-acetyl-alpha-D-glucosaminouronate 4-epimerase: LNP27_01265.
4) UDP-N-acetyl-D-galactosamine => UDP-N-acetyl-D-galactosaminuronic acid. UDP-N-acetyl-D-galactosamine + 2 NAD+ + H2O <=> UDP-N-acetyl-D-galactosaminuronic acid + 2 NADH + 2 H+ (R06894, EC 1.1.1.-). Catalysed by UDP-N-acetyl-D-glucosamine/UDP-N-acetyl-D-galactosamine dehydrogenase: LNP27_01260.

GDP-Man biosynthesis, Fru-6P => GDP-Man (module M01000, complete in this genome)
1) D-Fructose 6-phosphate <=> D-Mannose 6-phosphate. D-Mannose 6-phosphate <=> D-Fructose 6-phosphate (R00772, EC 5.3.1.8). Catalysed by mannose-6-phosphate isomerase: LNP27_07245.
2) D-Mannose 6-phosphate <=> D-Mannose 1-phosphate (R01818, EC 5.4.2.8). Catalysed by phosphomannomutase: glmM (LNP27_09025).
3) D-Mannose 1-phosphate => GDP-mannose. GTP + D-Mannose 1-phosphate <=> Diphosphate + GDP-mannose (R00885, EC 2.7.7.13). Catalysed by mannose-1-phosphate guanylyltransferase: LNP27_01285.

UDP-Gal biosynthesis, Gal => UDP-Gal (module M00554, complete in this genome)
1) alpha-D-Galactose => alpha-D-Galactose 1-phosphate. ATP + alpha-D-Galactose <=> ADP + alpha-D-Galactose 1-phosphate (R01092, EC 2.7.1.6). Catalysed by galactokinase: galK (LNP27_03175), LNP27_14655.
2) alpha-D-Galactose 1-phosphate => UDP-alpha-D-galactose. UDP-glucose + alpha-D-Galactose 1-phosphate <=> D-Glucose 1-phosphate + UDP-alpha-D-galactose (R00955, EC 2.7.7.12). Catalysed by UDPglucose--hexose-1-phosphate uridylyltransferase: LNP27_03170.

GDP-L-Fuc biosynthesis, GDP-Man => GDP-L-Fuc (module M01016, complete in this genome)
1) GDP-mannose => GDP-4-dehydro-6-deoxy-D-mannose. GDP-mannose <=> GDP-4-dehydro-6-deoxy-D-mannose + H2O (R00888, EC 4.2.1.47). Catalysed by GDPmannose 4,6-dehydratase: gmd (LNP27_01275).
2) GDP-4-dehydro-6-deoxy-D-mannose => GDP-L-fucose. GDP-L-fucose + NADP+ <=> GDP-4-dehydro-6-deoxy-D-mannose + NADPH + H+ (R05692, EC 1.1.1.271). Catalysed by GDP-L-fucose synthase: LNP27_01280.

UDP-MurNAc biosynthesis, Fru-6P => UDP-MurNAc (module M00995, partly present)
1) D-Fructose 6-phosphate => D-Glucosamine 6-phosphate. L-Glutamine + D-Fructose 6-phosphate <=> L-Glutamate + D-Glucosamine 6-phosphate (R00768, EC 2.6.1.16). Catalysed by glutamine---fructose-6-phosphate transaminase (isomerizing): glmS (LNP27_03305).
2) D-Glucosamine 6-phosphate => alpha-D-Glucosamine 1-phosphate. Reaction R02060. No gene is listed for this step.
3) alpha-D-Glucosamine 1-phosphate => N-Acetyl-alpha-D-glucosamine 1-phosphate. Reaction R05332. No gene is listed for this step.
4) N-Acetyl-alpha-D-glucosamine 1-phosphate => UDP-N-acetyl-alpha-D-glucosamine. Reaction R00416. No gene is listed for this step.
5) UDP-N-acetyl-alpha-D-glucosamine => UDP-N-acetyl-3-(1-carboxyvinyl)-D-glucosamine. Phosphoenolpyruvate + UDP-N-acetyl-alpha-D-glucosamine <=> UDP-N-acetyl-3-(1-carboxyvinyl)-D-glucosamine + Orthophosphate (R00660, EC 2.5.1.7). Catalysed by UDP-N-acetylglucosamine 1-carboxyvinyltransferase: murA (LNP27_14495).
6) UDP-N-acetyl-3-(1-carboxyvinyl)-D-glucosamine => UDP-N-acetylmuramate. UDP-N-acetylmuramate + NAD+ <=> UDP-N-acetyl-3-(1-carboxyvinyl)-D-glucosamine + NADH + H+ (R03191, EC 1.3.1.98). Catalysed by UDP-N-acetylmuramate dehydrogenase: murB (LNP27_14820). Alternatively: UDP-N-acetylmuramate + NADP+ <=> UDP-N-acetyl-3-(1-carboxyvinyl)-D-glucosamine + NADPH + H+ (R03192, EC 1.3.1.98). Catalysed by UDP-N-acetylmuramate dehydrogenase: murB.

Further reactions
  UDP-2-acetamido-2-deoxy-alpha-D-ribo-hex-3-uluronate => UDP-2-acetamido-3-amino-2,3-dideoxy-alpha-D-glucuronate. UDP-2-acetamido-2-deoxy-alpha-D-ribo-hex-3-uluronate + L-Glutamate <=> UDP-2-acetamido-3-amino-2,3-dideoxy-alpha-D-glucuronate + 2-Oxoglutarate (R10141, EC 2.6.1.98). Catalysed by UDP-2-acetamido-2-deoxy-ribo-hexuluronate aminotransferase: LNP27_06270.
  1,6-Anhydro-N-acetyl-beta-muramate => N-Acetylmuramic acid 6-phosphate. ATP + 1,6-Anhydro-N-acetyl-beta-muramate + H2O <=> ADP + N-Acetylmuramic acid 6-phosphate (R12755, EC 2.7.1.170). Catalysed by anhydro-N-acetylmuramic acid kinase: LNP27_09680.
  alpha-D-Glucose 6-phosphate => D-Glucose 1-phosphate. D-Glucose 1-phosphate <=> alpha-D-Glucose 6-phosphate (R00959, EC 5.4.2.2). Catalysed by phosphoglucomutase: LNP27_14420.
  UDP-glucose => UDP-glucuronate. UDP-glucose + H2O + 2 NAD+ <=> UDP-glucuronate + 2 NADH + 2 H+ (R00286, EC 1.1.1.22). Catalysed by UDPglucose 6-dehydrogenase: LNP27_01295.
  UDP-N-acetyl-alpha-D-glucosamine <=> UDP-N-acetyl-D-mannosamine (R00420, EC 5.1.3.14). Catalysed by UDP-N-acetylglucosamine 2-epimerase (non-hydrolysing): wecB (LNP27_03790).
  UDP-glucose <=> UDP-alpha-D-galactose (R00291, EC 5.1.3.2). Catalysed by UDP-glucose 4-epimerase: galE (LNP27_06275).
  D-Glucose 1-phosphate => ADP-glucose. ATP + D-Glucose 1-phosphate <=> Diphosphate + ADP-glucose (R00948, EC 2.7.7.27). Catalysed by glucose-1-phosphate adenylyltransferase: LNP27_12180.
  alpha-D-Glucose 6-phosphate <=> D-Fructose 6-phosphate (R13199, EC 5.3.1.9). Catalysed by glucose-6-phosphate isomerase: pgi (LNP27_04695).
  D-Fructose => D-Fructose 6-phosphate. ATP + D-Fructose <=> ADP + D-Fructose 6-phosphate (R00760, EC 2.7.1.4). Catalysed by fructokinase: LNP27_14585.

Modules complete in this genome
  CMP-KDO biosynthesis, ribulose-5P => CMP-KDO (M00063)
  UDP-Gal biosynthesis, Gal => UDP-Gal (M00554)
  dTDP-L-Rha biosynthesis, Glc-1P => dTDP-L-Rha (M00793)
  UDP-L-FucNAc biosynthesis, UDP-GlcNAc => UDP-L-FucNAc (M00923)
  GDP-L-Fuc biosynthesis, GDP-Man => GDP-L-Fuc (M01016)
  UDP-GalNAcA biosynthesis, UDP-GlcNAc => UDP-GalNAcA (M01036)
  GDP-Man biosynthesis, Fru-6P => GDP-Man (M01000)
